EMBL GEMs Nigerium massiliense SIT5: Fatty Acid Metabolism
Organism: Nigerium massiliense SIT5
3 reactions and 1 gene.
The model file names no subsystems; reactions are grouped by the subsystem or pathway that their identifiers have in BiGG, VMH, KEGG or MetaCyc, so a group may be only a fragment of its pathway.

1. FAO10
   ATP + 9 CoA + 7 FAD + 8 H2O + 8 NAD+ + Octadecenoate (n-C18:1) → 9 Acetyl-CoA + AMP + 7 FADH2 + 8 H+ + 8 NADH + Diphosphate  (cytosol)

2. Fatty acid oxidation (n-C16:0)
   ATP + 8 CoA + 7 FAD + 7 H2O + Hexadecanoate (n-C16:0) + 7 NAD+ → 8 Acetyl-CoA + AMP + 7 FADH2 + 7 H+ + 7 NADH + Diphosphate  (cytosol)

3. Fatty acid synthase  n C140, EC 2.3.1.85
   Dodecanoate (n-C12:0) + 3 H+ + Malonyl-CoA + 2 NADPH → CO2 + CoA + H2O + 2 NADP+ + Tetradecanoate (n-C14:0)  (cytosol)
   Genes: WP_040160285.1